Path2Models BMID000000141809: Inositol phosphate metabolism
Organism: Pseudoalteromonas haloplanktis (strain TAC 125)
10 reactions and 8 genes.
The model assigns no subsystems; reactions are grouped by the KEGG pathway of their KEGG reaction, so a group may be only a fragment of its pathway. Arrows are two-way because the pipeline did not curate directions.

reaction | equation | compartment | EC | gene rule | PMID
MNXR5115_i: D-glyceraldehyde-3-phosphate aldose-ketose-isomerase | glycerone phosphate ⇌ D-glyceraldehyde 3-phosphate | intracellular | 5.3.1.1 | PSHAa0873 or MetaCyc_GJIU_881_MONOMER | -
MNXR3546_i: 1D-myo-Inositol 3-phosphate phosphohydrolase | H2O + 1D-myo-inositol 3-phosphate(2-) ⇌ myo-inositol + phosphate | intracellular | 3.1.3.25 | PSHAa0323 | -
MNXR3547_i: 1D-myo-Inositol 4-phosphate phosphohydrolase | H2O + 1D-myo-inositol 4-phosphate(2-) ⇌ myo-inositol + phosphate | intracellular | 3.1.3.25 | PSHAa0323 | -
MNXR3542_i: 1D-myo-Inositol 1-phosphate phosphohydrolase | H2O + 1D-myo-inositol 1-phosphate(2-) ⇌ myo-inositol + phosphate | intracellular | 3.1.3.25 | PSHAa0323 or MetaCyc_GJIU_210_MONOMER or MetaCyc_GJIU_328_MONOMER | -
MNXR6355_i: myo-Inositol-hexakisphosphate 3-phosphohydrolase | H2O + 1D-myo-inositol hexakisphosphate ⇌ 1D-myo-inositol 1,2,4,5,6-pentakisphosphate(10-) + phosphate | intracellular | 3.1.3.62, 3.1.3.8 | PSHAa0438 | -
MNXR54751_i: 1-Phosphatidyl-1D-myo-inositol-4,5-bisphosphate inositoltrisphosphohydrolase | H2O + 1-phosphatidyl-1D-myo-inositol 3,4-bisphosphate ⇌ H(+) + 1D-myo-inositol 1,4,5-trisphosphate + 1,2-diacyl-sn-glycerol | intracellular | 3.1.4.11 | - | -
MNXR3537_i: D-myo-Inositol-1,4,5-trisphosphate 5-phosphohydrolase | H2O + 1D-myo-inositol 1,4,5-trisphosphate ⇌ 1D-myo-inositol 1,4-bisphosphate(4-) + phosphate | intracellular | 3.1.3.56 | MetaCyc_GJIU_2663_MONOMER | -
MNXR3527_i: D-myo-Inositol 1,3,4,5-tetrakisphosphate 5-phosphohydrolase | H2O + 1D-myo-inositol 1,3,4,5-tetrakisphosphate(8-) ⇌ 1D-myo-inositol 1,3,4-trisphosphate(6-) + phosphate | intracellular | 3.1.3.56 | MetaCyc_GJIU_2663_MONOMER | -
MNXR3607_i: 3-Oxopropanoate:NAD+ oxidoreductase (decarboxylating, CoA-acetylating) | CoA + 3-oxopropanoate + NAD(+) ⇌ NADH(2-) + CO(2) + acetyl-CoA(4-) | intracellular | 1.2.1.-, 1.2.1.18, 1.2.1.27 | PSHAa1455 | -
MNXR5704_i: 3-Oxopropanoate:NADP+ oxidoreductase (decarboxylating, CoA-acetylating) | CO(2) + acetyl-CoA(4-) + NADPH ⇌ CoA + 3-oxopropanoate + NADP(+) | intracellular | 1.2.1.-, 1.2.1.18 | PSHAa1455 | -